ABC transporters - Escherichia coli LF82
KEGG pathway elf02010
Organism: Escherichia coli LF82 (Prokaryotes > Bacteria > Enterobacteria > Escherichia)
Genes are placed on KEGG's reference pathway by orthology. The organism may not use every step.
Class: Environmental Information Processing > Membrane transport

The ATP-binding cassette (ABC) transporters form one of the largest known protein families, and are widespread in bacteria, archaea, and eukaryotes. They couple ATP hydrolysis to active transport of a wide variety of substrates such as ions, sugars, lipids, sterols, peptides, proteins, and drugs. The structure of a prokaryotic ABC transporter usually consists of three components; typically two integral membrane proteins each having six transmembrane segments, two peripheral proteins that bind and hydrolyze ATP, and a periplasmic (or lipoprotein) substrate-binding protein. Many of the genes for the three components form operons as in fact observed in many bacterial and archaeal genomes. On the other hand, in a typical eukaryotic ABC transporter, the membrane spanning protein and the ATP-binding protein are fused, forming a multi-domain protein with the membrane-spanning domain (MSD) and the nucleotide-binding domain (NBD).

Interactions and regulation (reference wiring, genes placed by orthology)
  Sulfate/Thiosulfate is linked to the complex of cysA + cysW + cysU + cysP (relation type not given).
  Orthophosphate is linked to the complex of pstB + pstA + pstC + pstS (relation type not given).
  L-Lysine/L-Arginine/L-Ornithine is linked to the complex of argT + hisQ + hisM + hisP (relation type not given).
  L-Glutamine is linked to the complex of glnQ + glnP + glnH (relation type not given).
  Orthophosphoric monoester is linked to the complex of phnC + phnE + phnD (relation type not given).
  L-Histidine is linked to the complex of hisP + hisQ + hisM + hisJ (relation type not given).
  Capsular polysaccharide is linked to the complex of LF82_474 [kpsM] + LF82_473 [kpsT] + LF82_462 [kpsE] (relation type not given).
  Taurine is linked to the complex of tauB + tauC + tauA (relation type not given).
  Alkanesulfonate is linked to the complex of ssuB + ssuC + ssuA (relation type not given).
  L-Arginine is linked to the complex of artP + artQ + artM + artI + artJ (relation type not given).
  L-Glutamate/L-Aspartate is linked to the complex of gltL + gltJ + gltK + gltI (relation type not given).
  Spermidine/Putrescine is linked to the complex of potA + potB + potC + potD (relation type not given).
  Thiamine is linked to the complex of thiQ + thiP + tbpA (relation type not given).
  Molybdate is linked to the complex of modF + modC + modB + modA (relation type not given).
  L-Cystine is linked to the complex of yecC + yecS + fliY (relation type not given).
  L-Amino acid is linked to the complex of yhdZ + yhdY + yhdX + yhdW (relation type not given).
  Lipoprotein is linked to the complex of lolD + lolC/lolE (relation type not given).
  Putrescine is linked to the complex of potI + potG + potF + potH (relation type not given).
  Lipopolysaccharide is linked to the complex of lptB + yjgQ/LF82_487 [lptG] + yjgP/LF82_488 [lptF] (relation type not given).
  Heme is linked to the complex of ccmA + ccmB + ccmC (relation type not given).
  Maltose/Maltodextrin is linked to the complex of malK/ycjV + malG + malF + malE (relation type not given).
  Betaine/Choline/L-Proline is linked to the complex of proV + proW + proX (relation type not given).
  Betaine/Choline/L-Proline is linked to the complex of yehX + yehW/yehy + osmF (relation type not given).
  Galactose oligosaccharide/Cyclomaltodextrin/Maltodextrin is linked to malK/ycjV (relation type not given).
  L-Valine/L-Leucine/L-Isoleucine is linked to the complex of livF + livG + livM + livH + livK/livJ (relation type not given).
  Melibiose/Raffinose/Isomaltotriose is linked to ycjV (relation type not given).
  Mannitol/D-Sorbitol is linked to malK/ycjV (relation type not given).
  D-Methionine is linked to the complex of metN + metI + nlpA/metQ (relation type not given).
  Sucrose/Maltose/alpha,alpha-Trehalose is linked to ycjV (relation type not given).
  Oligopeptide is linked to the complex of oppF + oppD + oppC + oppB + oppA/mppA (relation type not given).
  Dipeptide/Heme/5-Aminolevulinate is linked to the complex of dppF + dppD + dppC + dppB + dppA (relation type not given).
  alpha,alpha-Trehalose/Maltose is linked to malK (relation type not given).
  Glutathione is linked to the complex of gsiA + gsiD + gsiC + gsiB (relation type not given).
  Nickel(2+) is linked to the complex of nikE + nikD + nikC + nikB + nikA (relation type not given).
  Cellobiose is linked to ycjV (relation type not given).
  alpha-1,5-L-Arabinobiose/alpha-1,5-L-Arabinotriose/alpha-1,5-L-Arabinotetraose is linked to ycjV (relation type not given).
  Chitobiose is linked to ycjV (relation type not given).
  Phospholipid is linked to the complex of yrbF + yrbE + yrbC + yrbD + yrbB (relation type not given).
  Vitamin B12 is linked to the complex of btuD + btuC + btuF (relation type not given).
  Coelichelin/Fe-enterobactin is linked to the complex of fepB + fepD + fepC + fepG (relation type not given).
  Fe(III)hydroxamate is linked to the complex of fhuD + fhuB + fhuC (relation type not given).
  D-Glucose/D-Mannose is linked to ycjV (relation type not given).
  Zinc cation is linked to the complex of znuC + znuB + znuA (relation type not given).
  Fe2+/Manganese is linked to the complex of LF82_186 [sitB] + LF82_184 [sitD] + LF82_185 [sitC] + LF82_187 [sitA] (relation type not given).
  L-Arabinose is linked to the complex of araG + araH + araF (relation type not given).
  Methyl beta-D-galactoside is linked to the complex of mglA + mglC + mglB (relation type not given).
  D-Xylose is linked to the complex of xylG + xylH + xylF (relation type not given).
  AI-2/D-Ribose/D-Xylose is linked to the complex of rbsA/LF82_519 [rbsA] + rbsC/LF82_518 [rbsC] + rbsB/LF82_520 [rbsB] (relation type not given).
  D-Galactofuranose is linked to the complex of ytfQ + ytfR + yjfF/ytfT (relation type not given).
  D-Allose is linked to the complex of alsA + alsC + alsB (relation type not given).
  Biotin is linked to the complex of LF82_456 [ecfT] + LF82_457 [ecfA1] + LF82_458 [ecfA2] (relation type not given).
  sn-Glycerol 3-phosphate is linked to the complex of ugpC + ugpE + ugpA + ugpB (relation type not given).

Genes
  cysP (LF82_0421): Thiosulfate-binding protein [K02048]
  sbp (LF82_2093): Sulfate-binding protein [K23163]
  cysU (LF82_0425): Sulfate transport system permease protein cysT [K02046]
  cysW (LF82_0426): Sulfate transport system permease protein cysW [K02047]
  cysA (LF82_0409): Sulfate/thiosulfate import ATP-binding protein cysA [K02045; EC 7.3.2.3]
  tauA (LF82_2225): Taurine-binding periplasmic protein [K15551]
  tauC (LF82_2227): Taurine transport system permease protein tauC [K15552]
  tauB (LF82_2226): Taurine import ATP-binding protein tauB [K10831; EC 7.6.2.7]
  ssuA (LF82_2188): aliphatic sulfonates-binding protein [K15553]
  ssuC (LF82_2190): aliphatic sulfonates transport permease protein ssu [K15554]
  ssuB (LF82_2189): aliphatic sulfonates import ATP-binding protein ssuB [K15555; EC 7.6.2.14]
  modA (LF82_1372): Molybdate-binding periplasmic protein [K02020]
  modB (LF82_1373): Molybdenum transport system permease protein modB [K02018]
  modC (LF82_1374): Molybdenum import ATP-binding protein modC [K02017; EC 7.3.2.5]
  modF (LF82_1376): molybdenum transport ATP-binding protein modF [K05776]
  tbpA (LF82_2229): Thiamine-binding periplasmic protein [K02064]
  thiP (LF82_2256): Thiamine transport system permease protein thiP [K02063]
  thiQ (LF82_2257): Thiamine import ATP-binding protein thiQ [K02062; EC 7.6.2.15]
  potD (LF82_1687): Spermidine/putrescine-binding periplasmic protein [K11069]
  potC (LF82_1686): Spermidine/putrescine transport system permease protein [K11070]
  potB (LF82_1685): Spermidine/putrescine transport system permease protein [K11071]
  potA (LF82_1684): Spermidine/putrescine import ATP-binding protein potA [K11072; EC 7.6.2.11]
  potF (LF82_1689): Putrescine-binding periplasmic protein [K11073]
  potI (LF82_1692): Putrescine transport system permease protein potI [K11074]
  potH (LF82_1691): Putrescine transport system permease protein potH [K11075]
  potG (LF82_1690): Putrescine transport ATP-binding protein potG [K11076; EC 7.6.2.16]
  proX (LF82_1737): glycine betaine-binding periplasmic protein [K02002]
  proW (LF82_1736): glycine betaine/L-proline transport system permease [K02001]
  proV (LF82_1735): glycine betaine/L-proline transport ATP-binding protein [K02000; EC 7.6.2.9]
  osmF (LF82_1579): Uncharacterized protein yehZ [K05845]
  yehW (LF82_3004): Inner membrane ABC transporter permease protein yehW [K05846]
  yehy (LF82_3006): Inner membrane ABC transporter permease protein yehy [K05846]
  yehX (LF82_3005): Uncharacterized ABC transporter ATP-binding protein [K05847; EC 7.6.2.9]
  malE (LF82_1257): Maltose-binding periplasmic protein [K10108]
  malF (LF82_1258): Maltose transport system permease protein malF [K10109]
  malG (LF82_1259): Maltose transport system permease protein malG [K10110]
  malK (LF82_1261): Maltose/maltodextrin import ATP-binding protein malK [K10111; EC 7.5.2.-]
  ycjV (LF82_2778): Uncharacterized ABC transporter ATP-binding protein ycjV [K10112; EC 7.5.2.-]
  yphF (LF82_3634): ABC transporter periplasmic-binding protein yphF [K23545]
  yphD (LF82_3632): ABC transporter permease protein yphD [K23546]
  yphE (LF82_3633): Uncharacterized ABC transporter ATP-binding protein yphE [K23547]
  yrbC (LF82_3686): Protein yrbC [K07323]
  yrbD (LF82_3687): Uncharacterized protein yrbD [K02067]
  yrbE (LF82_3688): UPF0393 inner membrane protein yrbE [K02066]
  yrbB (LF82_3685): Uncharacterized protein yrbB [K07122]
  yrbF (LF82_3689): Uncharacterized ABC transporter ATP-binding protein [K02065]
  LF82_520: ribose ABC transporter [K10439]
  rbsB (LF82_1816): D-ribose-binding periplasmic protein [K10439]
  LF82_518: ribose transport system permease protein rbsC [K10440]
  rbsC (LF82_1817): ribose transport system permease protein rbsC [K10440]
  LF82_519: ribose transport ATP-binding protein RbsA [K10441; EC 7.5.2.7]
  rbsA (LF82_1815): ribose import ATP-binding protein rbsA [K10441; EC 7.5.2.7]
  rbsD (LF82_1818): High affinity ribose transport protein rbsD [K06726; EC 5.4.99.62]
  araF (LF82_0110): L-arabinose-binding periplasmic protein [K10537]
  araH (LF82_0112): L-arabinose transport system permease protein araH [K10538]
  araG (LF82_0111): Arabinose import ATP-binding protein araG [K10539; EC 7.5.2.12]
  ytfQ (LF82_3714): ABC transporter periplasmic-binding protein ytfQ [K23508]
  yjfF (LF82_3459): Inner membrane ABC transporter permease protein yjfF [K23509]
  ytfT (LF82_3716): Inner membrane ABC transporter permease protein ytfT [K23509]
  ytfR (LF82_3715): Uncharacterized ABC transporter ATP-binding protein ytfR [K10820; EC 7.5.2.9]
  mglB (LF82_1339): D-galactose-binding periplasmic protein [K10540]
  mglC (LF82_1340): Galactoside transport system permease protein mglC [K10541]
  mglA (LF82_1338): Galactose/methyl galactoside import ATP-binding protein [K10542; EC 7.5.2.11]
  xylF (LF82_2455): D-xylose-binding periplasmic protein [K10543]
  xylH (LF82_2457): Xylose transport system permease protein xylH [K10544]
  xylG (LF82_2456): Xylose import ATP-binding protein xylG [K10545; EC 7.5.2.10]
  alsB (LF82_0076): D-allose-binding periplasmic protein [K10549]
  alsC (LF82_0077): D-allose transport system permease protein alsC [K10550]
  alsA (LF82_0075): D-allose import ATP-binding protein alsA [K10551; EC 7.5.2.8]
  ugpB (LF82_2360): sn-glycerol-3-phosphate-binding periplasmic protein ugpB [K05813]
  ugpA (LF82_2359): sn-glycerol-3-phosphate transport system permease [K05814]
  ugpE (LF82_2362): sn-glycerol-3-phosphate transport system permease [K05815]
  ugpC (LF82_2361): sn-glycerol-3-phosphate import ATP-binding protein ugpC [K05816; EC 7.6.2.10]
  pstS (LF82_1762): Phosphate-binding protein pstS [K02040]
  pstC (LF82_1761): Phosphate transport system permease protein pstC [K02037]
  pstA (LF82_1759): Phosphate transport system permease protein pstA [K02038]
  pstB (LF82_1760): Phosphate import ATP-binding protein pstB [K02036; EC 7.3.2.1]
  phnD (LF82_1643): Phosphonates-binding periplasmic protein [K02044]
  phnE (LF82_1644): Phosphonates transport system permease protein phnE [K02042]
  phnC (LF82_1642): Phosphonates import ATP-binding protein phnC [K02041; EC 7.3.2.2]
  argT (LF82_0129): Lysine-arginine-ornithine-binding periplasmic protein [K10013]
  hisM (LF82_1007): Histidine transport system permease protein hisM [K10015]
  hisQ (LF82_1009): Histidine transport system permease protein hisQ [K10016]
  hisP (LF82_1008): Histidine transport ATP-binding protein hisP [K10017; EC 7.4.2.1]
  hisJ (LF82_1006): Histidine-binding periplasmic protein [K10014]
  glnH (LF82_0851): glutamine-binding periplasmic protein [K10036]
  glnP (LF82_0854): glutamine transport system permease protein glnP [K10037]
  glnQ (LF82_0855): glutamine transport ATP-binding protein glnQ [K10038; EC 7.4.2.1]
  artJ (LF82_0154): Arginine-binding periplasmic protein 2 [K09996]
  artI (LF82_0153): Arginine-binding periplasmic protein 1 [K09997]
  artM (LF82_0155): Arginine transport system permease protein artM [K09998]
  artQ (LF82_0157): Arginine transport system permease protein artQ [K09999]
  artP (LF82_0156): Arginine transport ATP-binding protein artP [K10000; EC 7.4.2.1]
  gltI (LF82_0878): glutamate/aspartate periplasmic-binding protein [K10001]
  gltK (LF82_0880): glutamate/aspartate transport system permease protein [K10002]
  gltJ (LF82_0879): glutamate/aspartate transport system permease protein [K10003]
  gltL (LF82_0881): glutamate/aspartate transport ATP-binding protein gltL [K10004; EC 7.4.2.1]
  yhdW (LF82_3270): amino-acid ABC transporter-binding protein yhdW [K09969]
  yhdX (LF82_3271): amino-acid ABC transporter permease protein [K09970]
  yhdY (LF82_3272): Inner membrane amino-acid ABC transporter permease [K09971]
  yhdZ (LF82_3273): Uncharacterized amino-acid ABC transporter ATP-binding [K09972; EC 7.4.2.1]
  fliY (LF82_0715): Cystine-binding periplasmic protein [K02424]
  yecS (LF82_2948): Inner membrane amino-acid ABC transporter permease [K10009]
  yecC (LF82_2939): Uncharacterized amino-acid ABC transporter ATP-binding [K10010; EC 7.4.2.1]
  livK (LF82_1205): Leucine-specific-binding protein [K01999]
  livJ (LF82_1204): Leu/Ile/Val-binding protein [K01999]
  livH (LF82_1203): High-affinity branched-chain amino acid transport [K01997]
  livM (LF82_1206): High-affinity branched-chain amino acid transport system [K01998]
  livG (LF82_1202): High-affinity branched-chain amino acid transport [K01995]
  livF (LF82_1201): High-affinity branched-chain amino acid transport [K01996]
  nlpA (LF82_1498): Lipoprotein 28 [K02073]
  metQ (LF82_1329): D-methionine-binding lipoprotein metQ [K02073]
  metI (LF82_1324): D-methionine transport system permease protein metI [K02072]
  metN (LF82_1328): Methionine import ATP-binding protein metN [K02071]
  oppA (LF82_1570): Periplasmic oligopeptide-binding protein [K15580]
  mppA (LF82_1384): Periplasmic murein peptide-binding protein [K15580]
  oppB (LF82_1571): Oligopeptide transport system permease protein oppB [K15581]
  oppC (LF82_1572): Oligopeptide transport system permease protein oppC [K15582]
  oppD (LF82_1573): Oligopeptide transport ATP-binding protein oppD [K15583]
  oppF (LF82_1574): Oligopeptide transport ATP-binding protein oppF [K10823]
  dppA (LF82_0515): Periplasmic dipeptide transport protein [K12368]
  dppB (LF82_0516): Dipeptide transport system permease protein dppB [K12369]
  dppC (LF82_0517): Dipeptide transport system permease protein dppC [K12370]
  dppD (LF82_0518): Dipeptide transport ATP-binding protein dppD [K12371]
  dppF (LF82_0519): Dipeptide transport ATP-binding protein dppF [K12372]
  sapA (LF82_2083): Peptide transport periplasmic protein sapA [K19226]
  sapB (LF82_2084): Peptide transport system permease protein sapB [K19227]
  sapC (LF82_2085): Peptide transport system permease protein sapC [K19228]
  sapD (LF82_2086): Peptide transport system ATP-binding protein sapD [K19229]
  sapF (LF82_2087): Peptide transport system ATP-binding protein sapF [K19230]
  nikA (LF82_1488): Nickel-binding periplasmic protein [K15584]
  nikB (LF82_1489): Nickel transport system permease protein nikB [K15585]
  nikC (LF82_1490): Nickel transport system permease protein nikC [K15586]
  nikD (LF82_1491): Nickel import ATP-binding protein nikD [K15587; EC 7.2.2.11]
  nikE (LF82_1492): Nickel import ATP-binding protein nikE [K10824; EC 7.2.2.11]
  gsiB (LF82_0933): glutathione-binding protein gsiB [K13889]
  gsiC (LF82_0934): glutathione transport system permease protein gsiC [K13890]
  gsiD (LF82_0935): glutathione transport system permease protein gsiD [K13891]
  gsiA (LF82_0932): glutathione import ATP-binding protein gsiA [K13892]
  yejA (LF82_3024): Uncharacterized protein yejA [K13893]
  yejB (LF82_3025): Inner membrane ABC transporter permease protein yejB [K13894]
  yejE (LF82_3026): Inner membrane ABC transporter permease protein yejE [K13895]
  yejF (LF82_3027): Uncharacterized ABC transporter ATP-binding protein yejF [K13896]
  fepB (LF82_0641): Ferrienterobactin-binding periplasmic protein [K23185]
  fepD (LF82_0643): Ferric enterobactin transport system permease protein [K23186]
  fepG (LF82_0645): Ferric enterobactin transport system permease protein [K23187]
  fepC (LF82_0642): Ferric enterobactin transport ATP-binding protein fepC [K23188; EC 7.2.2.17, 7.2.2.-]
  fhuD (LF82_0653): Ferrichrome-binding periplasmic protein [K23227]
  fhuB (LF82_0651): Ferrichrome transport system permease protein fhuB [K23228]
  fhuC (LF82_0652): Ferrichrome transport ATP-binding protein fhuC [K10829; EC 7.2.2.16]
  btuF (LF82_0252): Vitamin B12-binding protein [K06858]
  btuC (LF82_0249): Vitamin B12 import system permease protein btuC [K06073]
  btuD (LF82_0250): Vitamin B12 import ATP-binding protein btuD [K06074; EC 7.6.2.8]
  znuA (LF82_3725): High-affinity zinc uptake system protein znuA [K09815]
  znuB (LF82_3726): High-affinity zinc uptake system membrane protein znuB [K09816]
  znuC (LF82_3727): Zinc import ATP-binding protein znuC [K09817; EC 7.2.2.20]
  LF82_187: iron transport protein [K11604]
  LF82_185: SitC protein [K11605]
  LF82_184: SitD protein [K11606]
  LF82_186: SitB protein [K11607]
  LF82_456: hypothetical protein (hypothetical lipoprotein) [K16785]
  LF82_457: ATP-binding protein of ABC transport system (ABC transporter ATP-binding subunit) [K16786; EC 7.-.-.-]
  LF82_458: ATP-binding protein of ABC transportsyste m [K16787; EC 7.-.-.-]
  LF82_462: Polysialic acid capsule synthesis protein KpsE, Capsule polysaccharide export inner-membrane protein kpsE [K10107]
  LF82_474: KpsM protein [K09688]
  LF82_473: KpsT protein [K09689; EC 7.6.2.12]
  lolC (LF82_1213): Lipoprotein-releasing system transmembrane protein lolC [K09808]
  lolE (LF82_1215): Lipoprotein-releasing system transmembrane protein lolE [K09808]
  lolD (LF82_1214): Lipoprotein-releasing system ATP-binding protein lolD [K09810; EC 7.6.2.-]
  ccmD (LF82_0276): Heme exporter protein D [K02196]
  ccmC (LF82_0275): Heme exporter protein C [K02195]
  ccmB (LF82_0274): Heme exporter protein B [K02194]
  ccmA (LF82_0273): Cytochrome c biogenesis ATP-binding export protein ccmA [K02193; EC 7.6.2.5]
  yjgP (LF82_3474): Inner membrane protein yjgP [K07091]
  LF82_488: hypothetical protein [K07091]
  yjgQ (LF82_3475): Inner membrane protein yjgQ [K11720]
  LF82_487: hypothetical protein [K11720]
  lptB (LF82_1223): Uncharacterized ABC transporter ATP-binding protein [K06861; EC 7.5.2.5]
  ftsX (LF82_0766): Cell division protein ftsX [K09811]
  ftsE (LF82_0759): Cell division ATP-binding protein ftsE [K09812]
  LF82_298: inner membrane ABC-transporter [K14698; EC 7.-.-.-]
  LF82_297: ABC transporter protein [K14699; EC 7.-.-.-]
  msbA (LF82_1398): Lipid A export ATP-binding/permease protein msbA [K11085; EC 7.5.2.6]
  mdlA (LF82_1285): Multidrug resistance-like ATP-binding protein mdlA [K18889]
  mdlB (LF82_1286): Multidrug resistance-like ATP-binding protein mdlB [K18890]
  cydC (LF82_0402): ATP-binding/permease protein cydC [K16012]
  cydD (LF82_0403): ATP-binding/permease protein cydD [K16013]
  macB (LF82_1253): Macrolide export ATP-binding/permease protein macB [K05685; EC 7.6.2.-]
  yojI (LF82_3614): ABC transporter ATP-binding protein yojI [K06159]

Compounds on the reference map, across all species
Orthophosphate; L-Glutamate; D-Glucose; Heme; Manganese; Glycine; Zinc cation; L-Alanine; L-Lysine; L-Aspartate; Glutathione; Sulfate; L-Arginine; L-Glutamine; L-Serine; Copper; L-Ornithine; L-Phenylalanine; Urea; Nitrite; Sucrose; sn-Glycerol 3-phosphate; D-Fructose; Oligopeptide; Dipeptide; Choline; Glycerol; Biotin; D-Ribose; L-Leucine; Putrescine; L-Histidine; myo-Inositol; N-Acetyl-D-glucosamine; L-Proline; L-Amino acid; D-Mannose; Cobalt ion; D-Xylose; L-Valine; Cellobiose; L-Threonine; Maltose; Adenosine; Lactose; Nitrate; Taurine; Riboflavin; L-Arabinose; HCO3-; Nickel; Inosine; Uridine; Spermidine; Thiosulfate; Deoxyguanosine; D-Galacturonate; Lipopolysaccharide; Thiamine; Xylitol; Guanosine; Mannitol; L-Isoleucine; 5-Aminolevulinate; Pectate; Cytidine; Carnitine; L-Cystine; Raffinose; Erythritol; Deoxyuridine; Deoxyadenosine; Betaine; D-Sorbitol; D-Methionine; Phospholipid; Deoxycytidine; Choline sulfate; Cyclomaltodextrin; alpha,alpha-Trehalose; Orthophosphoric monoester; Hydroxyproline; Inositol 1-phosphate; 4-Trimethylammoniobutanoate; 4-Amino-5-hydroxymethyl-2-methylpyrimidine; Sodium cation; Cyanate; D-Allose; Phthalate; Xylobiose; Bacitracin; Chitobiose; Nopaline; D-Rhamnose; Xanthosine; Lipoprotein; Maltotriose; Maltodextrin; Oleandomycin; Isomaltotriose; Digalacturonate; 2-Aminoethylphosphonate; Galactose oligosaccharide; Methyl beta-D-galactoside; (E)-4-(Trimethylammonio)but-2-enoate; Octopine; Ciprofloxacin; Melibiose; Deoxyinosine; Vitamin B12; Fe(III)hydroxamate; Fe(III)dicitrate; Fe-enterobactin; Molybdate; Norfloxacin; Capsular polysaccharide; Lipo-oligosaccharide; Teichoic acid; Hemine; Sparfloxacin; Moxifloxacin; Polymyxin B; Colistin sulfate; Fe2+; Fe3+; Alkanesulfonate; Coelichelin; AI-2; Mannopine; Nickel(2+); N-Formyl-4-amino-5-aminomethyl-2-methylpyrimidine; alpha-1,5-L-Arabinobiose; alpha-1,5-L-Arabinotriose; alpha-1,5-L-Arabinotetraose; Aldotetraouronic acid; Tungstate; D-Galactofuranose; S-Methyl-L-cysteine; Maltotetraose
